One subsystem of 1249654.3 (emmamglass/PATHGENN), a genome-scale metabolic model of Ehrlichia chaffeensis str. Osceola: 3 reactions and 3 genes.
The model file names no subsystems; reactions are grouped by the subsystem or pathway that their identifiers have in BiGG, VMH, KEGG or MetaCyc, so a group may be only a fragment of its pathway.
Gene identifiers with a prefix, such as myt:MYE_00095, appear to be sequence matches in KEGG and can belong to other species.

1. primary_alcohol:NAD+ oxidoreductase, EC 1.1.1.1, 1.1.1.71
   1-Alcohol + NAD <-> RCHO + NADH + H+  (cytosol)
   Genes: myt:MYE_00095

2. Probable Enoyl-Coa Hydratase/Isomerase, EC 4.2.1.-, 4.2.1.17, 4.2.1.55
   Crotonyl-CoA + H2O <-> (S)-3-Hydroxybutyryl-CoA  (cytosol)
   Genes: dex:HWD60_13890

3. Long-Chain-3-Hydroxyacyl-Coa Dehydrogenase, EC 1.1.1.211, 1.1.1.35
   NAD + (S)-3-Hydroxybutyryl-CoA <-> Acetoacetyl-CoA + NADH + H+  (cytosol)
   Genes: ech:ECH_0585

Subsystem: Fatty Acid Degradation